# Purine metabolism - Shewanella sp. LC6
KEGG pathway shen00230
Organism: Shewanella sp. LC6 (Prokaryotes > Bacteria > other Gammaproteobacteria > Alteromonadales)
Genes are placed on KEGG's reference pathway by orthology. The organism may not use every step.
Only part of this genome's gene assignments is listed here.
Class: Metabolism > Nucleotide metabolism

De novo purine biosynthesis, PRPP + glutamine => IMP (module M00048, complete in this genome)
1) 5-Phospho-alpha-D-ribose 1-diphosphate + L-Glutamine => 5-Phosphoribosylamine. 5-Phosphoribosylamine + Diphosphate + L-Glutamate <=> L-Glutamine + 5-Phospho-alpha-D-ribose 1-diphosphate + H2O (R01072, EC 2.4.2.14). Catalysed by amidophosphoribosyltransferase: purF (FJD32_008320).
2) 5-Phosphoribosylamine => 5'-Phosphoribosylglycinamide. Reaction R04144.
3) 5'-Phosphoribosylglycinamide => 5'-Phosphoribosyl-N-formylglycinamide. Reaction R04325 or R06974.
4) 5'-Phosphoribosyl-N-formylglycinamide => 2-(Formamido)-N1-(5'-phosphoribosyl)acetamidine. ATP + 5'-Phosphoribosyl-N-formylglycinamide + L-Glutamine + H2O <=> ADP + Orthophosphate + 2-(Formamido)-N1-(5'-phosphoribosyl)acetamidine + L-Glutamate (R04463, EC 6.3.5.3). Catalysed by phosphoribosylformylglycinamidine synthase: purL (FJD32_006805).
5) 2-(Formamido)-N1-(5'-phosphoribosyl)acetamidine => Aminoimidazole ribotide. ATP + 2-(Formamido)-N1-(5'-phosphoribosyl)acetamidine <=> ADP + Orthophosphate + Aminoimidazole ribotide (R04208, EC 6.3.3.1). Catalysed by phosphoribosylformylglycinamidine cyclo-ligase: purM (FJD32_009745).
6) Aminoimidazole ribotide => 5-Carboxyamino-1-(5-phospho-D-ribosyl)imidazole. Reaction R07404.
7) 5-Carboxyamino-1-(5-phospho-D-ribosyl)imidazole <=> 1-(5-Phospho-D-ribosyl)-5-amino-4-imidazolecarboxylate. Reaction R07405.
8) 1-(5-Phospho-D-ribosyl)-5-amino-4-imidazolecarboxylate <=> 1-(5'-Phosphoribosyl)-5-amino-4-(N-succinocarboxamide)-imidazole. Reaction R04591.
9) 1-(5'-Phosphoribosyl)-5-amino-4-(N-succinocarboxamide)-imidazole <=> 1-(5'-Phosphoribosyl)-5-amino-4-imidazolecarboxamide. 1-(5'-Phosphoribosyl)-5-amino-4-(N-succinocarboxamide)-imidazole <=> Fumarate + 1-(5'-Phosphoribosyl)-5-amino-4-imidazolecarboxamide (R04559, EC 4.3.2.2). Catalysed by adenylosuccinate lyase: purB (FJD32_010110).
10) 1-(5'-Phosphoribosyl)-5-amino-4-imidazolecarboxamide => 1-(5'-Phosphoribosyl)-5-formamido-4-imidazolecarboxamide. 10-Formyltetrahydrofolate + 1-(5'-Phosphoribosyl)-5-amino-4-imidazolecarboxamide <=> Tetrahydrofolate + 1-(5'-Phosphoribosyl)-5-formamido-4-imidazolecarboxamide (R04560, EC 2.1.2.3). Catalysed by phosphoribosylaminoimidazolecarboxamide formyltransferase / IMP cyclohydrolase: purH (FJD32_020800).
11) 1-(5'-Phosphoribosyl)-5-formamido-4-imidazolecarboxamide <=> IMP. IMP + H2O <=> 1-(5'-Phosphoribosyl)-5-formamido-4-imidazolecarboxamide (R01127, EC 3.5.4.10). Catalysed by phosphoribosylaminoimidazolecarboxamide formyltransferase / IMP cyclohydrolase: purH.

Guanine ribonucleotide degradation, GMP => Urate (module M00959, partly present)
1) GMP => Guanosine. GMP + H2O <=> Guanosine + Orthophosphate (R01227, EC 3.1.3.5). Catalysed by 5'/3'-nucleotidase: surE (FJD32_006135).
2) Guanosine <=> Guanine. Guanosine + Orthophosphate <=> Guanine + alpha-D-Ribose 1-phosphate (R02147, EC 2.4.2.1). Catalysed by purine-nucleoside phosphorylase: deoD (FJD32_009975), deoD (FJD32_017040).
3) Guanine => Xanthine. Reaction R01676.
4) Xanthine => Urate. Reaction R02103 or R02107.

Further reactions
- IMP => Inosine. IMP + H2O <=> Inosine + Orthophosphate (R01126, EC 3.1.3.5). Catalysed by 5'/3'-nucleotidase: surE.
- AMP => Adenosine. AMP + H2O <=> Adenosine + Orthophosphate (R00183, EC 3.1.3.5). Catalysed by 5'/3'-nucleotidase: surE.
- Inosine <=> Hypoxanthine. Inosine + Orthophosphate <=> Hypoxanthine + alpha-D-Ribose 1-phosphate (R01863, EC 2.4.2.1). Catalysed by purine-nucleoside phosphorylase: deoD.
- N6-(1,2-Dicarboxyethyl)-AMP => AMP. N6-(1,2-Dicarboxyethyl)-AMP <=> Fumarate + AMP (R01083, EC 4.3.2.2). Catalysed by adenylosuccinate lyase: purB.
- Xanthosine 5'-phosphate => GMP. ATP + Xanthosine 5'-phosphate + Ammonia <=> AMP + Diphosphate + GMP (R01230, EC 6.3.5.2). Catalysed by GMP synthase (glutamine-hydrolysing): guaA (FJD32_006785).
- Xanthosine 5'-phosphate => GMP. ATP + Xanthosine 5'-phosphate + L-Glutamine + H2O <=> AMP + Diphosphate + GMP + L-Glutamate (R01231, EC 6.3.5.2). Catalysed by GMP synthase (glutamine-hydrolysing): guaA.
- Hypoxanthine => IMP. IMP + Diphosphate <=> Hypoxanthine + 5-Phospho-alpha-D-ribose 1-diphosphate (R01132, EC 2.4.2.8). Catalysed by hypoxanthine phosphoribosyltransferase: hpt (FJD32_004680).
- Adenine <=> Deoxyadenosine. Deoxyadenosine + Orthophosphate <=> Adenine + 2-Deoxy-D-ribose 1-phosphate (R02557, EC 2.4.2.1). Catalysed by purine-nucleoside phosphorylase: deoD.
- dAMP <=> Deoxyadenosine. dAMP + H2O <=> Deoxyadenosine + Orthophosphate (R02088, EC 3.1.3.5). Catalysed by 5'/3'-nucleotidase: surE.
- Deoxyinosine <=> Hypoxanthine. Deoxyinosine + Orthophosphate <=> Hypoxanthine + 2-Deoxy-D-ribose 1-phosphate (R02748, EC 2.4.2.1). Catalysed by purine-nucleoside phosphorylase: deoD.
- Adenosine <=> Adenine. Adenosine + Orthophosphate <=> Adenine + alpha-D-Ribose 1-phosphate (R01561, EC 2.4.2.1). Catalysed by purine-nucleoside phosphorylase: deoD.
- Xanthine => Xanthosine 5'-phosphate. Xanthosine 5'-phosphate + Diphosphate <=> Xanthine + 5-Phospho-alpha-D-ribose 1-diphosphate (R02142, EC 2.4.2.8). Catalysed by hypoxanthine phosphoribosyltransferase: hpt.
- Xanthosine 5'-phosphate => Xanthosine. Xanthosine 5'-phosphate + H2O <=> Xanthosine + Orthophosphate (R02719, EC 3.1.3.5). Catalysed by 5'/3'-nucleotidase: surE.
- Xanthosine <=> Xanthine. Xanthosine + Orthophosphate <=> Xanthine + alpha-D-Ribose 1-phosphate (R02297, EC 2.4.2.1). Catalysed by purine-nucleoside phosphorylase: deoD.
- ATP => AMP. ATP + H2O <=> AMP + Diphosphate (R00087, EC 3.6.1.9). Catalysed by nucleoside triphosphate diphosphatase: mazG (FJD32_006100).
- 3',5'-Cyclic AMP => AMP. 3',5'-Cyclic AMP + H2O <=> AMP (R00191, EC 3.1.4.53). Catalysed by 3',5'-cyclic-AMP phosphodiesterase: cpdA (FJD32_004145).
- ATP => dATP. ATP + Formate <=> dATP + CO2 + H2O (R11634, EC 1.1.98.6). Catalysed by ribonucleoside-triphosphate reductase (formate): nrdD (FJD32_009025).
- Guanine => GMP. GMP + Diphosphate <=> Guanine + 5-Phospho-alpha-D-ribose 1-diphosphate (R01229, EC 2.4.2.8). Catalysed by hypoxanthine phosphoribosyltransferase: hpt.
- dGMP <=> Deoxyguanosine. dGMP + H2O <=> Deoxyguanosine + Orthophosphate (R01968, EC 3.1.3.5). Catalysed by 5'/3'-nucleotidase: surE.
- N6-Succino-2-amino-2'-deoxyadenylate => dZMP. N6-Succino-2-amino-2'-deoxyadenylate <=> dZMP + Fumarate (R12851, EC 4.3.2.2). Catalysed by adenylosuccinate lyase: purB.
- Deoxyguanosine <=> Guanine. Deoxyguanosine + Orthophosphate <=> Guanine + 2-Deoxy-D-ribose 1-phosphate (R01969, EC 2.4.2.1). Catalysed by purine-nucleoside phosphorylase: deoD.
- GTP => GMP. GTP + H2O <=> GMP + Diphosphate (R00426, EC 3.6.1.9). Catalysed by nucleoside triphosphate diphosphatase: mazG.
- GTP => Guanosine 3'-diphosphate 5'-triphosphate. ATP + GTP <=> AMP + Guanosine 3'-diphosphate 5'-triphosphate (R00429, EC 2.7.6.5). Catalysed by GTP pyrophosphokinase: relA (FJD32_006080); GTP diphosphokinase / guanosine-3',5'-bis(diphosphate) 3'-diphosphatase: spoT (FJD32_021160).
- Guanosine 3',5'-bis(diphosphate) <=> GDP. Guanosine 3',5'-bis(diphosphate) + H2O <=> GDP + Diphosphate (R00336, EC 3.1.7.2). Catalysed by GTP diphosphokinase / guanosine-3',5'-bis(diphosphate) 3'-diphosphatase: spoT.
- GTP => dGTP. GTP + Formate <=> dGTP + CO2 + H2O (R11633, EC 1.1.98.6). Catalysed by ribonucleoside-triphosphate reductase (formate): nrdD.
- ITP => IMP. ITP + H2O <=> IMP + Diphosphate (R00720, EC 3.6.1.66, 3.6.1.8). Catalysed by nucleoside triphosphate diphosphatase: mazG.
- ADP-ribose => D-Ribose 5-phosphate. ADP-ribose + H2O <=> AMP + D-Ribose 5-phosphate (R01054, EC 3.6.1.-). Catalysed by ADP compounds hydrolase: nudE (FJD32_000965).
- 3'-AMP => Adenosine. 3'-AMP + H2O <=> Adenosine + Orthophosphate (R01562, EC 3.1.3.6). Catalysed by 5'/3'-nucleotidase: surE.
- Guanosine 3'-phosphate => Guanosine. Guanosine 3'-phosphate + H2O <=> Guanosine + Orthophosphate (R02148, EC 3.1.3.6). Catalysed by 5'/3'-nucleotidase: surE.
- Sulfate => Adenylyl sulfate. ATP + Sulfate <=> Diphosphate + Adenylyl sulfate (R00529, EC 2.7.7.4). Catalysed by sulfate adenylyltransferase subunit 2: cysD (FJD32_005015).
- Adenylyl sulfate => 3'-Phosphoadenylyl sulfate. ATP + Adenylyl sulfate <=> ADP + 3'-Phosphoadenylyl sulfate (R00509, EC 2.7.1.25). Catalysed by adenylylsulfate kinase: cysC (FJD32_005030).

Modules complete in this genome
- De novo purine biosynthesis, PRPP + glutamine => IMP (M00048)
- Adenine ribonucleotide biosynthesis, IMP => ADP,ATP (M00049)
